Biosynthesis of secondary metabolites - Thermococcus paralvinellae (part 1 of 2)
KEGG pathway ths01110
Organism: Thermococcus paralvinellae (Prokaryotes > Archaea > Methanobacteriota > Thermococcus)
Derived from the reference map by orthology, which does not show that the pathway is active here.
Class: Pathway map

[C5 isoprenoid biosynthesis, mevalonate pathway, archaea (module M00849, complete in this genome)]
1. Acetyl-CoA <=> Acetoacetyl-CoA. 2 Acetyl-CoA <=> CoA + Acetoacetyl-CoA (R00238, EC 2.3.1.9). Catalysed by acetyl-CoA C-acetyltransferase: TES1_1334.
2. Acetoacetyl-CoA + Acetyl-CoA <=> (S)-3-Hydroxy-3-methylglutaryl-CoA. (S)-3-Hydroxy-3-methylglutaryl-CoA + CoA <=> Acetyl-CoA + H2O + Acetoacetyl-CoA (R01978, EC 2.3.3.10). Catalysed by hydroxymethylglutaryl-CoA synthase: TES1_1333.
3. (S)-3-Hydroxy-3-methylglutaryl-CoA <=> (R)-Mevalonate. (R)-Mevalonate + CoA + 2 NADP+ <=> (S)-3-Hydroxy-3-methylglutaryl-CoA + 2 NADPH + 2 H+ (R02082, EC 1.1.1.34). Catalysed by hydroxymethylglutaryl-CoA reductase (NADPH): TES1_0465.
4. (R)-Mevalonate <=> (R)-5-Phosphomevalonate. ATP + (R)-Mevalonate <=> ADP + (R)-5-Phosphomevalonate (R02245, EC 2.7.1.36). Catalysed by mevalonate kinase: TES1_0235.
5. (R)-5-Phosphomevalonate <=> trans-Anhydromevalonate 5-phosphate. (R)-5-Phosphomevalonate <=> trans-Anhydromevalonate 5-phosphate + H2O (R12894, EC 4.2.1.182). Catalysed by phosphomecalonate degydratase small subunit: TES1_0898; phosphomecalonate degydratase large subunit: TES1_0899.
6. trans-Anhydromevalonate 5-phosphate <=> Isopentenyl phosphate. trans-Anhydromevalonate 5-phosphate <=> Isopentenyl phosphate + CO2 (R12895, EC 4.1.1.126). Catalysed by flavin prenyltransferase: TES1_0390; anhydromevalonate phosphate decarboxylase: TES1_0474.
7. From the product of step 3: (R)-Mevalonate <=> (R)-Mevalonate 3-phosphate. Reaction R10779. No gene is listed for this step.
8. (R)-Mevalonate 3-phosphate <=> (R)-Mevalonate 3,5-bisphosphate. Reaction R10780. No gene is listed for this step.
9. (R)-Mevalonate 3,5-bisphosphate <=> Isopentenyl phosphate. Reaction R10781. No gene is listed for this step.
10. Isopentenyl phosphate <=> Isopentenyl diphosphate. ATP + Isopentenyl phosphate <=> ADP + Isopentenyl diphosphate (R10093, EC 2.7.4.26). Catalysed by isopentenyl phosphate kinase: TES1_0236.
11. Isopentenyl diphosphate <=> Dimethylallyl diphosphate (R01123, EC 5.3.3.2). Catalysed by isopentenyl-diphosphate Delta-isomerase: TES1_0237.

[Threonine biosynthesis, aspartate => homoserine => threonine (module M00018, complete in this genome)]
1. L-Aspartate <=> 4-Phospho-L-aspartate. ATP + L-Aspartate <=> ADP + 4-Phospho-L-aspartate (R00480, EC 2.7.2.4). Catalysed by aspartate kinase: TES1_0251, TES1_0479.
2. 4-Phospho-L-aspartate <=> L-Aspartate 4-semialdehyde. L-Aspartate 4-semialdehyde + Orthophosphate + NADP+ <=> 4-Phospho-L-aspartate + NADPH + H+ (R02291, EC 1.2.1.11). Catalysed by aspartate-semialdehyde dehydrogenase: TES1_0476.
3. L-Aspartate 4-semialdehyde <=> L-Homoserine. L-Homoserine + NAD+ <=> L-Aspartate 4-semialdehyde + NADH + H+ (R01773, EC 1.1.1.3). Catalysed by homoserine dehydrogenase: TES1_0184. Alternatively: L-Homoserine + NADP+ <=> L-Aspartate 4-semialdehyde + NADPH + H+ (R01775, EC 1.1.1.3). Catalysed by homoserine dehydrogenase: TES1_0184.
4. L-Homoserine <=> O-Phospho-L-homoserine. ATP + L-Homoserine <=> ADP + O-Phospho-L-homoserine (R01771, EC 2.7.1.39). Catalysed by homoserine kinase: TES1_0478.
5. O-Phospho-L-homoserine <=> L-Threonine. O-Phospho-L-homoserine + H2O <=> L-Threonine + Orthophosphate (R01466, EC 4.2.3.1). Catalysed by threonine synthase: TES1_0052, TES1_0336, TES1_0477, TES1_1070.

[C10-C20 isoprenoid biosynthesis, bacteria (module M00364, complete in this genome)]
1. Dimethylallyl diphosphate + Isopentenyl diphosphate <=> Geranyl diphosphate. Dimethylallyl diphosphate + Isopentenyl diphosphate <=> Diphosphate + Geranyl diphosphate (R01658, EC 2.5.1.1). Catalysed by geranylgeranyl diphosphate synthase, type I: TES1_0239.
2. Geranyl diphosphate + Isopentenyl diphosphate <=> trans,trans-Farnesyl diphosphate. Geranyl diphosphate + Isopentenyl diphosphate <=> Diphosphate + trans,trans-Farnesyl diphosphate (R02003, EC 2.5.1.10). Catalysed by geranylgeranyl diphosphate synthase, type I: TES1_0239.
3. trans,trans-Farnesyl diphosphate + Isopentenyl diphosphate <=> Geranylgeranyl diphosphate. trans,trans-Farnesyl diphosphate + Isopentenyl diphosphate <=> Diphosphate + Geranylgeranyl diphosphate (R02061, EC 2.5.1.29). Catalysed by geranylgeranyl diphosphate synthase, type I: TES1_0239.

[Histidine biosynthesis, PRPP => histidine (module M00026, partly present)]
1. 5-Phospho-alpha-D-ribose 1-diphosphate <=> 1-(5-Phospho-D-ribosyl)-ATP. 1-(5-Phospho-D-ribosyl)-ATP + Diphosphate <=> ATP + 5-Phospho-alpha-D-ribose 1-diphosphate (R01071, EC 2.4.2.17). Catalysed by ATP phosphoribosyltransferase: TES1_0520; ATP phosphoribosyltransferase regulatory subunit: TES1_0521.
2. 1-(5-Phospho-D-ribosyl)-ATP <=> Phosphoribosyl-AMP. 1-(5-Phospho-D-ribosyl)-ATP + H2O <=> Phosphoribosyl-AMP + Diphosphate (R04035, EC 3.6.1.31). Catalysed by phosphoribosyl-AMP cyclohydrolase / phosphoribosyl-ATP pyrophosphohydrolase: TES1_0514.
3. Phosphoribosyl-AMP <=> 5-(5-Phospho-D-ribosylaminoformimino)-1-(5-phosphoribosyl)-imidazole-4-carboxamide. Phosphoribosyl-AMP + H2O <=> 5-(5-Phospho-D-ribosylaminoformimino)-1-(5-phosphoribosyl)-imidazole-4-carboxamide (R04037, EC 3.5.4.19). Catalysed by phosphoribosyl-AMP cyclohydrolase / phosphoribosyl-ATP pyrophosphohydrolase: TES1_0514.
4. 5-(5-Phospho-D-ribosylaminoformimino)-1-(5-phosphoribosyl)-imidazole-4-carboxamide <=> N-(5'-Phospho-D-1'-ribulosylformimino)-5-amino-1-(5''-phospho-D-ribosyl)-4-imidazolecarboxamide (R04640, EC 5.3.1.16). Catalysed by phosphoribosylformimino-5-aminoimidazole carboxamide ribotide isomerase: TES1_0516.
5. N-(5'-Phospho-D-1'-ribulosylformimino)-5-amino-1-(5''-phospho-D-ribosyl)-4-imidazolecarboxamide <=> D-erythro-1-(Imidazol-4-yl)glycerol 3-phosphate. N-(5'-Phospho-D-1'-ribulosylformimino)-5-amino-1-(5''-phospho-D-ribosyl)-4-imidazolecarboxamide + L-Glutamine <=> D-erythro-1-(Imidazol-4-yl)glycerol 3-phosphate + 1-(5'-Phosphoribosyl)-5-amino-4-imidazolecarboxamide + L-Glutamate (R04558, EC 4.3.2.10). Catalysed by imidazole glycerol-phosphate synthase subunit HisF: TES1_0515; imidazole glycerol-phosphate synthase subunit HisH: TES1_0517.
6. D-erythro-1-(Imidazol-4-yl)glycerol 3-phosphate <=> 3-(Imidazol-4-yl)-2-oxopropyl phosphate. D-erythro-1-(Imidazol-4-yl)glycerol 3-phosphate <=> 3-(Imidazol-4-yl)-2-oxopropyl phosphate + H2O (R03457, EC 4.2.1.19). Catalysed by imidazoleglycerol-phosphate dehydratase: TES1_0518.
7. 3-(Imidazol-4-yl)-2-oxopropyl phosphate <=> L-Histidinol phosphate. L-Histidinol phosphate + 2-Oxoglutarate <=> 3-(Imidazol-4-yl)-2-oxopropyl phosphate + L-Glutamate (R03243, EC 2.6.1.9). Catalysed by histidinol-phosphate aminotransferase: TES1_0513, TES1_0928, TES1_0983.
8. L-Histidinol phosphate <=> L-Histidinol. Reaction R03013. No gene is listed for this step.
9. L-Histidinol <=> L-Histidinal. L-Histidinol + NAD+ <=> L-Histidinal + NADH + H+ (R03012, EC 1.1.1.23). Catalysed by histidinol dehydrogenase: TES1_0519.
10. L-Histidinal <=> L-Histidine. L-Histidinal + H2O + NAD+ <=> L-Histidine + NADH + H+ (R01163, EC 1.1.1.23). Catalysed by histidinol dehydrogenase: TES1_0519.

[Riboflavin biosynthesis, plants and bacteria, GTP => riboflavin/FMN/FAD (module M00125, partly present)]
1. GTP <=> 2,5-Diamino-6-(5-phospho-D-ribosylamino)pyrimidin-4(3H)-one. GTP + 4 H2O <=> Formate + 2,5-Diamino-6-(5-phospho-D-ribosylamino)pyrimidin-4(3H)-one + 2 Orthophosphate (R00425, EC 3.5.4.25). Catalysed by 3,4-dihydroxy 2-butanone 4-phosphate synthase / GTP cyclohydrolase II: TES1_1988.
2. 2,5-Diamino-6-(5-phospho-D-ribosylamino)pyrimidin-4(3H)-one <=> 5-Amino-6-(5'-phosphoribosylamino)uracil. 2,5-Diamino-6-(5-phospho-D-ribosylamino)pyrimidin-4(3H)-one + H2O <=> 5-Amino-6-(5'-phosphoribosylamino)uracil + Ammonia (R03459, EC 3.5.4.26). Catalysed by diaminohydroxyphosphoribosylaminopyrimidine deaminase / 5-amino-6-(5-phosphoribosylamino)uracil reductase: TES1_1990.
3. 5-Amino-6-(5'-phosphoribosylamino)uracil <=> 5-Amino-6-(5'-phospho-D-ribitylamino)uracil. 5-Amino-6-(5'-phospho-D-ribitylamino)uracil + NADP+ <=> 5-Amino-6-(5'-phosphoribosylamino)uracil + NADPH + H+ (R03458, EC 1.1.1.193). Catalysed by diaminohydroxyphosphoribosylaminopyrimidine deaminase / 5-amino-6-(5-phosphoribosylamino)uracil reductase: TES1_1990.
4. 5-Amino-6-(5'-phospho-D-ribitylamino)uracil <=> 5-Amino-6-(1-D-ribitylamino)uracil. Reaction R07280. No gene is listed for this step.
5. New starting compound: D-Ribulose 5-phosphate <=> L-3,4-Dihydroxybutan-2-one 4-phosphate. D-Ribulose 5-phosphate <=> L-3,4-Dihydroxybutan-2-one 4-phosphate + Formate (R07281, EC 4.1.99.12). Catalysed by 3,4-dihydroxy 2-butanone 4-phosphate synthase / GTP cyclohydrolase II: TES1_1988.
6. 5-Amino-6-(1-D-ribitylamino)uracil + L-3,4-Dihydroxybutan-2-one 4-phosphate <=> 6,7-Dimethyl-8-(D-ribityl)lumazine. 5-Amino-6-(1-D-ribitylamino)uracil + L-3,4-Dihydroxybutan-2-one 4-phosphate <=> 6,7-Dimethyl-8-(D-ribityl)lumazine + 2 H2O + Orthophosphate (R04457, EC 2.5.1.78). Catalysed by 6,7-dimethyl-8-ribityllumazine synthase: TES1_1987.
7. 6,7-Dimethyl-8-(D-ribityl)lumazine <=> Riboflavin. 2 6,7-Dimethyl-8-(D-ribityl)lumazine <=> Riboflavin + 5-Amino-6-(1-D-ribitylamino)uracil (R00066, EC 2.5.1.9). Catalysed by riboflavin synthase: TES1_1989.
8. Riboflavin <=> FMN. Reaction R00549. No gene is listed for this step.
9. FMN <=> FAD. ATP + FMN <=> Diphosphate + FAD (R00161, EC 2.7.7.2). Catalysed by FAD synthetase: TES1_1317.

[Shikimate pathway, phosphoenolpyruvate + erythrose-4P => chorismate (module M00022, partly present)]
1. Phosphoenolpyruvate + D-Erythrose 4-phosphate <=> 2-Dehydro-3-deoxy-D-arabino-heptonate 7-phosphate. Reaction R01826. No gene is listed for this step.
2. 2-Dehydro-3-deoxy-D-arabino-heptonate 7-phosphate <=> 3-Dehydroquinate. 2-Dehydro-3-deoxy-D-arabino-heptonate 7-phosphate <=> 3-Dehydroquinate + Orthophosphate (R03083, EC 4.2.3.4). Catalysed by 3-dehydroquinate synthase: TES1_0484.
3. 3-Dehydroquinate <=> 3-Dehydroshikimate. 3-Dehydroquinate <=> 3-Dehydroshikimate + H2O (R03084, EC 4.2.1.10). Catalysed by 3-dehydroquinate dehydratase I: TES1_0485.
4. 3-Dehydroshikimate <=> Shikimate. Shikimate + NADP+ <=> 3-Dehydroshikimate + NADPH + H+ (R02413, EC 1.1.1.25). Catalysed by shikimate dehydrogenase: TES1_0486.
5. Shikimate <=> Shikimate 3-phosphate. ATP + Shikimate <=> ADP + Shikimate 3-phosphate (R02412, EC 2.7.1.71). Catalysed by shikimate kinase: TES1_0487.
6. Shikimate 3-phosphate <=> 5-O-(1-Carboxyvinyl)-3-phosphoshikimate. Phosphoenolpyruvate + Shikimate 3-phosphate <=> Orthophosphate + 5-O-(1-Carboxyvinyl)-3-phosphoshikimate (R03460, EC 2.5.1.19). Catalysed by 3-phosphoshikimate 1-carboxyvinyltransferase: TES1_0488.
7. 5-O-(1-Carboxyvinyl)-3-phosphoshikimate <=> Chorismate. 5-O-(1-Carboxyvinyl)-3-phosphoshikimate <=> Chorismate + Orthophosphate (R01714, EC 4.2.3.5). Catalysed by chorismate synthase: TES1_0489.

[Ornithine-ammonia cycle (module M00978, partly present)]
1. Ammonia <=> L-Glutamine. ATP + L-Glutamate + Ammonia <=> ADP + Orthophosphate + L-Glutamine (R00253, EC 6.3.1.2). Catalysed by glutamine synthetase: TES1_1682.
2. L-Glutamine <=> Carbamoyl phosphate. 2 ATP + L-Glutamine + HCO3- + H2O <=> 2 ADP + Orthophosphate + L-Glutamate + Carbamoyl phosphate (R00575, EC 6.3.5.5). Catalysed by carbamoyl-phosphate synthase large subunit: TES1_0501; carbamoyl-phosphate synthase small subunit: TES1_0500.
3. Carbamoyl phosphate <=> L-Citrulline. Carbamoyl phosphate + L-Ornithine <=> Orthophosphate + L-Citrulline (R01398, EC 2.1.3.3). Catalysed by ornithine carbamoyltransferase: TES1_0151.
4. L-Citrulline <=> N-(L-Arginino)succinate. ATP + L-Citrulline + L-Aspartate <=> AMP + Diphosphate + N-(L-Arginino)succinate (R01954, EC 6.3.4.5). Catalysed by argininosuccinate synthase: TES1_0498.
5. N-(L-Arginino)succinate <=> L-Arginine. N-(L-Arginino)succinate <=> Fumarate + L-Arginine (R01086, EC 4.3.2.1). Catalysed by argininosuccinate lyase: TES1_0499.
6. L-Arginine <=> CO2 + Ammonia. Reaction R13308. No gene is listed for this step.

[Further reactions]
2-Methyl-6-phytylquinol <=> 2,3-Dimethyl-5-phytylquinol. 2-Methyl-6-phytylquinol + S-Adenosyl-L-methionine <=> 2,3-Dimethyl-5-phytylquinol + S-Adenosyl-L-homocysteine (R07501, EC 2.1.1.295). Catalysed by MPBQ/MSBQ methyltransferase: TES1_1284.
6-Geranylgeranyl-2-methylbenzene-1,4-diol <=> 6-Geranylgeranyl-2,3-dimethylbenzene-1,4-diol. S-Adenosyl-L-methionine + 6-Geranylgeranyl-2-methylbenzene-1,4-diol <=> S-Adenosyl-L-homocysteine + 6-Geranylgeranyl-2,3-dimethylbenzene-1,4-diol (R10710, EC 2.1.1.295). Catalysed by MPBQ/MSBQ methyltransferase: TES1_1284.
L-Glutamate <=> L-Glutamyl-tRNA(Glu). tRNA(Glu) + L-Glutamate + ATP <=> L-Glutamyl-tRNA(Glu) + Diphosphate + AMP (R05578, EC 6.1.1.17). Catalysed by glutamyl-tRNA synthetase: TES1_0301.
D-Ribulose 1,5-bisphosphate <=> 2-Phosphoglycolate + 3-Phospho-D-glycerate. D-Ribulose 1,5-bisphosphate + Oxygen <=> 3-Phospho-D-glycerate + 2-Phosphoglycolate (R03140, EC 4.1.1.39). Catalysed by ribulose-bisphosphate carboxylase large chain: TES1_0685.
2-Phosphoglycolate <=> Glycolate. 2-Phosphoglycolate + H2O <=> Glycolate + Orthophosphate (R01334, EC 3.1.3.18). Catalysed by phosphoglycolate phosphatase: TES1_0767.
Glyoxylate + L-Glutamate <=> 2-Oxoglutarate + Glycine. Glycine + 2-Oxoglutarate <=> Glyoxylate + L-Glutamate (R00372, EC 2.6.1.-). Catalysed by 2-aminoadipate transaminase: TES1_0495, TES1_1177, TES1_1327; glyoxylate aminotransferase: TES1_0354.
Glycine <=> L-Serine. 5,10-Methylenetetrahydrofolate + Glycine + H2O <=> Tetrahydrofolate + L-Serine (R00945, EC 2.1.2.1). Catalysed by glycine hydroxymethyltransferase: TES1_0408.
Hydroxypyruvate <=> D-Glycerate. D-Glycerate + NAD+ <=> Hydroxypyruvate + NADH + H+ (R01388, EC 1.1.1.26). Catalysed by glyoxylate reductase: TES1_0826, TES1_1178.
Glycine <=> Ammonia. Glycine + Tetrahydrofolate + NAD+ <=> 5,10-Methylenetetrahydrofolate + Ammonia + CO2 + NADH + H+ (R01221, EC 1.4.1.27). Catalysed by glycine cleavage system P protein (glycine dehydrogenase) subunit 1: TES1_0323; glycine cleavage system P protein (glycine dehydrogenase) subunit 2: TES1_0324; glycine cleavage system T protein (aminomethyltransferase): TES1_1579; glycine cleavage system H protein: TES1_1522.
4-Hydroxy-3-polyprenylbenzoate <=> 2-Polyprenylphenol. 2-Polyprenylphenol + CO2 <=> 4-Hydroxy-3-polyprenylbenzoate (R04985, EC 4.1.1.98). Catalysed by flavin prenyltransferase: TES1_0390.
D-Fructose 6-phosphate <=> D-Mannose 6-phosphate. D-Mannose 6-phosphate <=> D-Fructose 6-phosphate (R00772, EC 5.3.1.8). Catalysed by mannose-1-phosphate guanylyltransferase / mannose-6-phosphate isomerase: TES1_0133.
D-Mannose 6-phosphate <=> D-Mannose 1-phosphate (R01818, EC 5.4.2.8). Catalysed by phosphomannomutase / phosphoglucomutase: TES1_0134.
D-Mannose 1-phosphate <=> GDP-mannose. GTP + D-Mannose 1-phosphate <=> Diphosphate + GDP-mannose (R00885, EC 2.7.7.13). Catalysed by mannose-1-phosphate guanylyltransferase: TES1_0388; mannose-1-phosphate guanylyltransferase / mannose-6-phosphate isomerase: TES1_0133.
Indoleglycerol phosphate <=> Indole. Indoleglycerol phosphate <=> Indole + D-Glyceraldehyde 3-phosphate (R02340, EC 4.2.1.20). Catalysed by tryptophan synthase beta chain: TES1_0252.
L-Methionine <=> S-Adenosyl-L-methionine. Orthophosphate + Diphosphate + S-Adenosyl-L-methionine <=> ATP + L-Methionine + H2O (R00177, EC 2.5.1.6). Catalysed by S-adenosylmethionine synthetase: TES1_0956.
L-Aspartate 4-semialdehyde <=> (2S,4S)-4-Hydroxy-2,3,4,5-tetrahydrodipicolinate. L-Aspartate 4-semialdehyde + Pyruvate <=> (2S,4S)-4-Hydroxy-2,3,4,5-tetrahydrodipicolinate + H2O (R10147, EC 4.3.3.7). Catalysed by 4-hydroxy-tetrahydrodipicolinate synthase: TES1_0622, TES1_0889.
ADP-glucose <=> Amylose. ADP-glucose + Amylose <=> ADP + Amylose (R02421, EC 2.4.1.242). Catalysed by glycogen synthase: TES1_1656.
Amylose <=> Starch (R02110, EC 2.4.1.18). Catalysed by 1,4-alpha-glucan branching enzyme: TES1_0044.
Indoleglycerol phosphate <=> L-Tryptophan. L-Serine + Indoleglycerol phosphate <=> L-Tryptophan + D-Glyceraldehyde 3-phosphate + H2O (R02722, EC 4.2.1.20). Catalysed by tryptophan synthase beta chain: TES1_0252.
3-Methyl-2-oxobutanoic acid <=> 2-Dehydropantoate. 5,10-Methylenetetrahydrofolate + 3-Methyl-2-oxobutanoic acid + H2O <=> Tetrahydrofolate + 2-Dehydropantoate (R01226, EC 2.1.2.11). Catalysed by 3-methyl-2-oxobutanoate hydroxymethyltransferase: TES1_0929.
2-Dehydropantoate <=> (R)-Pantoate. (R)-Pantoate + NADP+ <=> 2-Dehydropantoate + NADPH + H+ (R02472, EC 1.1.1.169). Catalysed by 2-dehydropantoate 2-reductase: TES1_1566.
L-Aspartate <=> beta-Alanine. L-Aspartate <=> beta-Alanine + CO2 (R00489, EC 4.1.1.11). Catalysed by tyrosine decarboxylase / aspartate 1-decarboxylase: TES1_1892.
D-Glucose 1-phosphate <=> dTDP-glucose. dTTP + D-Glucose 1-phosphate <=> Diphosphate + dTDP-glucose (R02328, EC 2.7.7.24). Catalysed by glucose-1-phosphate thymidylyltransferase: TES1_2020, TES1_2026; UDP-N-acetylglucosamine diphosphorylase / glucose-1-phosphate thymidylyltransferase / UDP-N-acetylgalactosamine diphosphorylase / glucosamine-1-phosphate N-acetyltransferase / galactosamine-1-phosphate N-acetyltransferase: TES1_0783.
Chorismate <=> Prephenate (R01715, EC 5.4.99.5). Catalysed by chorismate mutase: TES1_0490.
Phenylpyruvate <=> L-Phenylalanine. L-Phenylalanine + 2-Oxoglutarate <=> Phenylpyruvate + L-Glutamate (R00694, EC 2.6.1.1, 2.6.1.9). Catalysed by aspartate aminotransferase: TES1_0491, TES1_1311; histidinol-phosphate aminotransferase: TES1_0513, TES1_0928, TES1_0983.
alpha-Isopropylmalate <=> 2-Isopropylmaleate. alpha-Isopropylmalate <=> 2-Isopropylmaleate + H2O (R03968, EC 4.2.1.33). Catalysed by 3-isopropylmalate/(R)-2-methylmalate dehydratase large subunit: TES1_0503; 3-isopropylmalate/(R)-2-methylmalate dehydratase small subunit: TES1_0504.
(2R,3S)-3-Isopropylmalate <=> 2-Isopropylmaleate. (2R,3S)-3-Isopropylmalate <=> 2-Isopropylmaleate + H2O (R04001, EC 4.2.1.33). Catalysed by 3-isopropylmalate/(R)-2-methylmalate dehydratase large subunit: TES1_0503; 3-isopropylmalate/(R)-2-methylmalate dehydratase small subunit: TES1_0504.
2-Methyl-6-solanyl-1,4-benzoquinol <=> Plastoquinol-9. S-Adenosyl-L-methionine + 2-Methyl-6-solanyl-1,4-benzoquinol <=> S-Adenosyl-L-homocysteine + Plastoquinol-9 (R10709, EC 2.1.1.295). Catalysed by MPBQ/MSBQ methyltransferase: TES1_1284.
Malonyl-CoA <=> Dodecanoyl-[acyl-carrier protein]. Malonyl-CoA + Acetyl-CoA <=> Dodecanoyl-[acyl-carrier protein] (R11671). Catalysed by 3-oxoacyl-[acyl-carrier protein] reductase: TES1_0843.
L-Aspartate <=> Oxaloacetate. L-Aspartate + 2-Oxoglutarate <=> Oxaloacetate + L-Glutamate (R00355, EC 2.6.1.1). Catalysed by aspartate aminotransferase: TES1_0491, TES1_1311.
Glycerone phosphate <=> sn-Glycerol 1-phosphate. sn-Glycerol 1-phosphate + NAD+ <=> Glycerone phosphate + NADH + H+ (R05679, EC 1.1.1.261). Catalysed by glycerol-1-phosphate dehydrogenase [NAD(P)+]: TES1_1114.
sn-Glycerol 1-phosphate <=> 3-(O-Geranylgeranyl)-sn-glycerol 1-phosphate. Geranylgeranyl diphosphate + sn-Glycerol 1-phosphate <=> Diphosphate + 3-(O-Geranylgeranyl)-sn-glycerol 1-phosphate (R04158, EC 2.5.1.41). Catalysed by phosphoglycerol geranylgeranyltransferase: TES1_1095.
